AGORA2 Helicobacter pylori GAM270ASi: Flavonoid, isoflavonoid, and polyphenol metabolism
Organism: Helicobacter pylori GAM270ASi
12 reactions and 7 genes.
Reactions are grouped by the subsystem they have in other AGORA2 strains.

1. hydroxycinnamoyl-CoA:anthocyanidin 3,5-diglucoside 5-O-glucoside-6-O-hydroxycinnamoyltransferase
   Caffeoyl-CoA + Pelargonidin 3,5-di-beta-D-glucoside <-> Coenzyme A + proton + Pelargonidin 3-glucoside 5-caffeoylglucoside  (cytoplasm)
   Genes: HMPREF1423_RS05185

2. hydroxycinnamoyl-CoA:anthocyanidin 3,5-diglucoside 5-O-glucoside-6-O-hydroxycinnamoyltransferase
   Caffeoyl-CoA + Delphinidin 3,5-diglucoside <-> Coenzyme A + Delphinidin 3-glucoside 5-caffoyl-glucoside + proton  (cytoplasm)
   Genes: HMPREF1423_RS05185

3. hydroxycinnamoyl-CoA:anthocyanidin 3,5-diglucoside 5-O-glucoside-6-O-hydroxycinnamoyltransferase
   4-coumaroyl-CoA(4-) + Pelargonidin 3,5-di-beta-D-glucoside <-> Pelargonidin 3-O-beta-D-glucoside 5-O-(6-coumaroyl-beta-D-glucoside) + Coenzyme A  (cytoplasm)
   Genes: HMPREF1423_RS05185

4. hydroxycinnamoyl-CoA:anthocyanidin 3,5-diglucoside 5-O-glucoside-6-O-hydroxycinnamoyltransferase
   4-coumaroyl-CoA(4-) + Delphinidin 3,5-diglucoside <-> Delphinidin 3-O-beta-D-glucoside 5-O-(6-coumaroyl-beta-D-glucoside) + Coenzyme A  (cytoplasm)
   Genes: HMPREF1423_RS05185

5. hydroxycinnamoyl-CoA:anthocyanidin 3,5-diglucoside 5-O-glucoside-6-O-hydroxycinnamoyltransferase
   Caffeoyl-CoA + Cyanin <-> Cyanidin 3-glucoside 5-caffeoylglucoside + Coenzyme A + proton  (cytoplasm)
   Genes: HMPREF1423_RS05185

6. hydroxycinnamoyl-CoA:anthocyanidin 3,5-diglucoside 5-O-glucoside-6-O-hydroxycinnamoyltransferase
   4-coumaroyl-CoA(4-) + Cyanin <-> Cyanidin 3-O-beta-D-glucoside 5-O-(6-coumaroyl-beta-D-glucoside) + Coenzyme A  (cytoplasm)
   Genes: HMPREF1423_RS05185

7. Malonyl-CoA:anthranilate N-malonyltransferase
   anthranilate + Malonyl-CoA <-> Coenzyme A + N-Malonylanthranilate  (cytoplasm)
   Genes: HMPREF1423_RS08745

8. S-adenosyl-L-methionine:16-methoxy-2,3-dihydro-3-hydroxytabersonine N-methyltransferase
   16-Methoxy-2,3-dihydro-3-hydroxytabersonine + S-Adenosyl-L-methionine <-> S-Adenosyl-L-homocysteine + Deacetoxyvindoline + proton  (cytoplasm)
   Genes: HMPREF1423_RS06840 or WP_001931864.1

9. S-Adenosyl-L-methionine:5,7,4-trihydroxyflavone 4-O-methyltransferase
   S-Adenosyl-L-methionine + Apigenin <-> Acacetin + S-Adenosyl-L-homocysteine + proton  (cytoplasm)
   Genes: HMPREF1423_RS08195

10. (R)-mandelate:NAD+ 2-oxidoreductase
   Nicotinamide adenine dinucleotide + (R)-Mandelate <-> Benzoylformate + proton + Nicotinamide adenine dinucleotide - reduced  (cytoplasm)
   Genes: WP_001960196.1 or HMPREF1423_RS07300

11. (R)-(+)-Citronellal:NAD+ Oxidoreductase
   Water + Nicotinamide adenine dinucleotide + (R)-(+)-Citronellal <-> Citronellate + 2 proton + Nicotinamide adenine dinucleotide - reduced  (cytoplasm)
   Genes: HMPREF1423_RS07300 or WP_001960196.1

12. (S)-(-)-Citronellal:NAD+ Oxidoreductase
   Water + Nicotinamide adenine dinucleotide + (S)-3,7-Dimethyloct-6-enal <-> Citronellate + 2 proton + Nicotinamide adenine dinucleotide - reduced  (cytoplasm)
   Genes: WP_001960196.1 or HMPREF1423_RS07300

Genes: HMPREF1423_RS05185, HMPREF1423_RS08745, HMPREF1423_RS06840, WP_001931864.1, WP_001960196.1, HMPREF1423_RS07300, HMPREF1423_RS08195